One subsystem of Lactobacillus reuteri strain UBA625 (Tjmoutinho/Lactobacillus), a genome-scale metabolic model of Limosilactobacillus reuteri: 9 reactions and 5 genes.
The model file names no subsystems; reactions are grouped by the subsystem or pathway that their identifiers have in BiGG, VMH, KEGG or MetaCyc, so a group may be only a fragment of its pathway.

1. L-Tyrosine:2-oxoglutarate aminotransferase, EC 2.6.1.1, 2.6.1.5, 2.6.1.57
   2-Oxoglutarate + L-Tyrosine <-> L-Glutamate + p-hydroxyphenylpyruvate  (cytosol)
   Genes: 1598_._348_._peg_._107 or 1598_._348_._peg_._1475 or 1598_._348_._peg_._1502

2. O-Succinylbenzoate:CoA ligase (AMP-forming), EC 6.2.1.26
   ATP + CoA + Succinylbenzoate -> PPi + AMP + H+ + Succinylbenzoyl-CoA  (cytosol)
   Genes: 1598_._348_._peg_._488

3. 4-(2-carboxyphenyl)-4-oxobutanoyl-CoA dehydratase (cyclizing), EC 4.1.3.36
   H+ + Succinylbenzoyl-CoA -> H2O + 1,4-Dihydroxy-2-naphthoyl-CoA  (cytosol)
   Genes: 1598_._348_._peg_._489

4. all-trans-octaprenyl-diphosphate:4-hydroxybenzoate 3-octaprenyltransferase, EC 2.5.1.-, 2.5.1.39
   4-Hydroxybenzoate + Farnesylfarnesylgeraniol -> PPi + H+ + 3-Octaprenyl-4-hydroxybenzoate  (cytosol)

5. 3-octaprenyl-4-hydroxybenzoate carboxy-lyase, EC 4.1.1.-
   H+ + 3-Octaprenyl-4-hydroxybenzoate -> CO2 + 2-Octaprenylphenol  (cytosol)

6. S-adenosyl-L-methionine:3-(all-trans-octaprenyl)benzene-1,2-diol 2-O-methyltransferase, EC 2.1.1.222
   S-Adenosyl-L-methionine + 2-Octaprenyl-6-hydroxyphenol -> S-Adenosyl-homocysteine + H+ + 2-Octaprenyl-6-methoxyphenol  (cytosol)

7. rxn03397_c, EC 2.1.1.201
   S-Adenosyl-L-methionine + 2-Octaprenyl-6-methoxy-1,4-benzoquinone -> S-Adenosyl-homocysteine + H+ + 2-Octaprenyl-3-methyl-6-methoxy-1,4-benzoquinone  (cytosol)

8. 2-Octaprenyl-3-methyl-6-methoxy-1,4-benzoquinone ,NADPH2:oxygen oxidoreductase, EC 1.14.13.-
   NADPH + O2 + H+ + 2-Octaprenyl-3-methyl-6-methoxy-1,4-benzoquinone -> H2O + NADP + 2-Octaprenyl-3-methyl-5-hydroxy-6-methoxy-1,4-benzoquinone  (cytosol)

9. 3-demethylubiquinone-9 3-o-methyltransferase, EC 2.1.1.64
   S-Adenosyl-L-methionine + 2-Octaprenyl-3-methyl-5-hydroxy-6-methoxy-1,4-benzoquinone -> S-Adenosyl-homocysteine + H+ + Ubiquinone-8  (cytosol)

Genes: 1598_._348_._peg_._107, 1598_._348_._peg_._1475, 1598_._348_._peg_._1502, 1598_._348_._peg_._489, 1598_._348_._peg_._488

Subsystem: Ubiquinone and other terpenoid-quinone biosynthesis